Urea cycle in Helicobacter pylori GAM96Ai
Subsystem of AGORA2 Helicobacter pylori GAM96Ai, a genome-scale metabolic model of Helicobacter pylori GAM96Ai, version 2.01. It holds 5 reactions and 8 genes.
Reactions are grouped by the subsystem they have in other AGORA2 strains.

1. Arginase, EC 3.5.3.1
   L-arginine + H2O → Ornithine + Urea  (cytoplasm)
   Genes: HMPREF1430_RS05360 or WP_025451173.1

2. Glycine Amidinotransferase, Cytosolic, EC 2.1.4.1
   L-arginine + Glycine ⇌ guanidinoacetic acid + Ornithine  (cytoplasm)
   Genes: HMPREF1430_RS03605 or WP_001969411.1

3. Ornithine Decarboxylase, EC 4.1.1.17
   H+ + Ornithine → CO2 + Putrescine  (cytoplasm)
   Genes: WP_001969522.1 or HMPREF1430_RS04020

4. Spermidine Synthase, EC 2.5.1.16
   S-Adenosylmethioninamine + Putrescine → 5-Methylthioadenosine + H+ + Spermidine  (cytoplasm)
   Genes: HMPREF1430_RS02910 or WP_025451108.1

5. L-Glutamate 5-Semialdehyde Dehydratase (Spontaneous)
   L-Glutamate 5-semialdehyde → 1-Pyrroline-5-carboxylate + H2O + H+  (cytoplasm)

Genes: HMPREF1430_RS05360, WP_025451173.1, HMPREF1430_RS03605, WP_001969411.1, WP_001969522.1, HMPREF1430_RS04020, HMPREF1430_RS02910, WP_025451108.1